Glycolysis in an organism or community that the file does not name
Subsystem of SRR9219823.asm1 (Gibbons-Lab/2021_microbiome_course_data), a genome-scale metabolic model of an organism or community that the file does not name. It holds 3 reactions and 2 genes.
The model file names no subsystems; reactions are grouped by the subsystem or pathway that their identifiers have in BiGG, VMH, KEGG or MetaCyc, so a group may be only a fragment of its pathway.

reaction | equation | compartment | EC | gene rule | PMID
Dehydrogluconokinase | 2-Dehydro-D-gluconate + ATP + 2 H+ -> 6-Phospho-2-dehydro-D-gluconate + ADP | cytosol | 2.7.1.13 | k141_85_86 | -
Phosphogluconate 2 dehydrogenase | 6-Phospho-2-dehydro-D-gluconate + NADPH <-> 6-Phospho-D-gluconate + 2 H+ + NADP+ | cytosol | 1.1.1.43 | k141_40_15 | -
Gluconate 2 dehydrogenase  periplasm | D-Gluconate [periplasm] + Ubiquinone-8 [cytosol] <-> 2-Dehydro-D-gluconate [periplasm] + Ubiquinol-8 [cytosol] | several | - | - | -